One subsystem of 682147.3 (emmamglass/bacterialvaginosis_interactions), a genome-scale metabolic model of Gardnerella vaginalis AMD: 9 reactions and 7 genes.
The model file names no subsystems; reactions are grouped by the subsystem or pathway that their identifiers have in BiGG, VMH, KEGG or MetaCyc, so a group may be only a fragment of its pathway.
The model names genes by KEGG entries, such as gva:HMPREF0424_0313. These are probably homologs, not this organism's own genes.

1. Atp:(R)-5-Diphosphomevalonate Carboxy-Lyase (Adding Atp; Isopentenyl-Diphosphate-Forming), EC 4.1.1.33
   5-diphosphomevalonate + ATP => Isopentenyldiphosphate + ADP + Phosphate + CO2  (cytosol)
   Genes: gva:HMPREF0424_0313

2. Isopentenylpyrophosphate Isomerase, EC 5.3.3.2
   Isopentenyldiphosphate <=> DMAPP  (cytosol)
   Genes: gva:HMPREF0424_0314 or piv:NCTC13079_01562

3. (2E,6E)-farnesyl diphosphate synthetase, EC 2.5.1.1
   Isopentenyldiphosphate + DMAPP => PPi + H+ + Geranyldiphosphate  (cytosol)
   Genes: gva:HMPREF0424_0690

4. (2E,6E)-farnesyl diphosphate synthase, EC 2.5.1.10
   Geranyldiphosphate + Isopentenyldiphosphate => Farnesyldiphosphate + PPi + H+  (cytosol)
   Genes: gva:HMPREF0424_0690

5. Trans,Trans-Farnesyl-Diphosphate:Isopentenyl-Diphosphate Farnesyltranstransferase, EC 2.5.1.29
   Isopentenyldiphosphate + Farnesyldiphosphate => Geranylgeranyl diphosphate + PPi + H+  (cytosol)
   Genes: gva:HMPREF0424_0690

6. Di-Trans,Poly-Cis-Decaprenyl-Diphosphate:Isopentenyl-Diphosphate, EC 2.5.1.31
   trans,trans,cis-Geranylgeranyl diphosphate + 7 Isopentenyldiphosphate => 7 PPi + 7 H+ + Bactoprenyl diphosphate  (cytosol)
   Genes: gva:HMPREF0424_0451

7. (E)-4-hydroxy-3-methylbut-2-en-1-yl diphosphate reductase, EC 1.17.1.2
   1-Hydroxy-2-methyl-2-butenyl 4-diphosphate + NADH + H+ => H2O + NAD + DMAPP  (cytosol)
   Genes: mtho:MOTHE_c13140

8. (E)-4-hydroxy-3-methylbut-2-en-1-yl diphosphate reductase, EC 1.17.1.2
   NADPH + H+ + 1-Hydroxy-2-methyl-2-butenyl 4-diphosphate => H2O + NADP + Isopentenyldiphosphate  (cytosol)
   Genes: mtho:MOTHE_c13140

9. Hydroxymethylglutaryl-Coa Reductase, EC 1.1.1.88
   Mevalonic acid + 2 NAD + CoA <=> HMG-CoA + 2 NADH + 2 H+  (cytosol)
   Genes: gva:HMPREF0424_0360

Subsystem: Terpenoid backbone biosynthesis